AGORA2 Helicobacter pylori Hp P 2b: Ubiquinone and other terpenoid-quinone biosynthesis
Organism: Helicobacter pylori Hp P 2b
19 reactions and 8 genes.
Reactions are grouped by the subsystem they have in other AGORA2 strains.

1. S-adenosylmethione:2-demthylmenaquinone methyltransferase (menaquinone 8)
   2-Demethylmenaquinone 8 + S-Adenosyl-L-methionine <-> S-Adenosyl-L-homocysteine + H+ + Menaquinone 8  (cytoplasm)
   Genes: 992099.3.1613.peg
   MetaNetX MNXR68360

2. Chorismate dehydratase
   chorismate -> 3-[(1-Carboxyvinyl)oxy]benzoate + H2O  (cytoplasm)
   Genes: 992099.3.862.peg

3. Aminodeoxyfutalosine synthase
   3-[(1-Carboxyvinyl)oxy]benzoate + S-Adenosyl-L-methionine + H2O -> 6-Amino-6-deoxyfutalosine + Bicarbonate + L-methionine  (cytoplasm)
   Genes: 992099.3.736.peg

4. Aminodeoxyfutalosine deaminase
   6-Amino-6-deoxyfutalosine + H2O -> Futalosinate + Ammonium  (cytoplasm)
   Genes: 992099.3.170.peg

5. Futalosine hydrolase
   Futalosinate + H2O -> Dehypoxanthine futalosinate + Hypoxanthine  (cytoplasm)
   Genes: 992099.3.170.peg

6. Dehypoxanthine futalosine:S-adenosyl-L-methionine oxidoreductase (cyclizing)
   S-Adenosyl-L-methionine + Dehypoxanthine futalosinate -> Cyclic dehypoxanthine futalosine + 5-Deoxyadenosine + H+ + L-methionine  (cytoplasm)
   Genes: 992099.3.738.peg

7. 1,4-dihydroxy-6-naphthoate synthase (predicted reaction)
   Cyclic dehypoxanthine futalosine -> 1,4-dihydroxy-6-naphthoate + D-Glyceraldehyde  (cytoplasm)
   Genes: 992099.3.238.peg

8. 1,4-dihydroxy-6-naphthoate octaprenyltransferase (predicted reaction)
   1,4-dihydroxy-6-naphthoate + H+ + all-trans-Octaprenyl diphosphate -> 2-Demethylmenaquinol 8 + CO2 + Diphosphate  (cytoplasm)
   Genes: 992099.3.1204.peg or 992099.3.1525.peg

9. S-adenosylmethione:2-demthylmenaquinole methyltransferase (menaquinone 8), EC 2.1.1.163
   2-Demethylmenaquinol 8 + S-Adenosyl-L-methionine -> S-Adenosyl-L-homocysteine + H+ + Menaquinol 8  (cytoplasm)
   MetaNetX MNXR710

10. Aminodeoxyfutalosine nucleosidase
   6-Amino-6-deoxyfutalosine + H2O -> Adenine + Dehypoxanthine futalosinate + H+  (cytoplasm)
   Genes: 992099.3.170.peg

11. Chorismate pyruvate lyase, EC 4.1.3.40
   chorismate -> 4-hydroxybenzoate + Pyruvate  (cytoplasm)
   MetaNetX MNXR1161

12. Hydroxybenzoate octaprenyltransferase, EC 2.5.1.39
   4-hydroxybenzoate + all-trans-Octaprenyl diphosphate -> 3-Octaprenyl-4-hydroxybenzoate + Diphosphate  (cytoplasm)
   MetaNetX MNXR55621

13. Octaprenyl-hydroxybenzoate decarboxylase, EC 4.1.1.-
   3-Octaprenyl-4-hydroxybenzoate + H+ -> 2-Octaprenylphenol + CO2  (cytoplasm)
   MetaNetX MNXR3978

14. 2-Octaprenylphenol hydroxylase (anaerobic)
   2-Octaprenylphenol + 2 ATP + 3 H2O + NAD+ -> 2-Octaprenyl-6-hydroxyphenol + 2 ADP + 3 H+ + NADH + 2 phosphate  (cytoplasm)
   MetaNetX MNXR3981

15. 2-octaprenyl-6-hydroxyphenol methylase, EC 2.1.1.222, 2.1.1.64
   2-Octaprenyl-6-hydroxyphenol + S-Adenosyl-L-methionine -> 2-Octaprenyl-6-methoxyphenol + S-Adenosyl-L-homocysteine + H+  (cytoplasm)
   MetaNetX MNXR3953

16. 2-octaprenyl-6-methoxyphenol hydroxylase (anaerobic), EC 1.14.13.-
   2-Octaprenyl-6-methoxyphenol + 2 ATP + 3 H2O + NAD+ -> 2-Octaprenyl-6-methoxy-1,4-benzoquinol + 2 ADP + 3 H+ + NADH + 2 phosphate  (cytoplasm)

17. 2-Octaprenyl-6-methoxy-benzoquinol methylase, EC 2.1.1.201
   2-Octaprenyl-6-methoxy-1,4-benzoquinol + S-Adenosyl-L-methionine -> 2-Octaprenyl-3-methyl-6-methoxy- 1,4-benzoquinol + S-Adenosyl-L-homocysteine + H+  (cytoplasm)
   MetaNetX MNXR69584

18. 2-Octaprenyl-3-methyl-6-methoxy-1,4-benzoquinol hydroxylase (anaerobic), EC 1.14.13.-
   2-Octaprenyl-3-methyl-6-methoxy- 1,4-benzoquinol + 2 ATP + 3 H2O + NAD+ -> 2-Octaprenyl-3-methyl-5-hydroxy-6-methoxy-1,4-benzoquinol + 2 ADP + 3 H+ + NADH + 2 phosphate  (cytoplasm)
   MetaNetX MNXR69587

19. 3-Dimethylubiquinonol 3-methyltransferase, EC 2.1.1.64
   2-Octaprenyl-3-methyl-5-hydroxy-6-methoxy-1,4-benzoquinol + S-Adenosyl-L-methionine -> S-Adenosyl-L-homocysteine + H+ + Ubiquinol-8  (cytoplasm)
   MetaNetX MNXR1632